Nucleotide Salvage Pathway in Aliivibrio fischeri ES114
Subsystem of No description (dengxiao01/model_contorl), a genome-scale metabolic model of Aliivibrio fischeri ES114. It holds 26 reactions and 18 genes.
The model file names no subsystems; reactions are grouped by the subsystem or pathway that their identifiers have in BiGG, VMH, KEGG or MetaCyc, so a group may be only a fragment of its pathway.

- uridine + phosphate <=> alpha-D-ribose 1-phosphate + uracil in the generic compartment 1. mnxr133772 (EC 2.4.2.2, 2.4.2.3, 2.4.2.4), encoded by ppnP;VF_A0554.
- alpha-D-ribose 1-phosphate + hypoxanthine <=> inosine + phosphate in the generic compartment 1. mnxr132656 (EC 2.4.2.1, 2.4.2.15, 2.4.2.28), encoded by ppnP;VF_A0554.
- inosine + NH4(+) <=> adenosine + H(+) + H2O in the generic compartment 1. mnxr190575 (EC 3.5.4.4), encoded by add;VF_0093;VF0092.
- alpha-D-ribose 1-phosphate + adenine <=> adenosine + phosphate in the generic compartment 1. mnxr133777 (EC 2.4.2.1, 2.4.2.28), encoded by ppnP;VF_A0554.
- alpha-D-ribose 1-phosphate + guanine <=> guanosine + phosphate in the generic compartment 1. mnxr146175 (EC 2.4.2.1, 2.4.2.15), encoded by ppnP;VF_A0554.
- alpha-D-ribose 1-phosphate + xanthine <=> xanthosine + phosphate in the generic compartment 1. mnxr188726 (EC 2.4.2.-, 2.4.2.1), encoded by ppnP;VF_A0554.
- IMP + diphosphate <=> 5-phospho-alpha-D-ribose 1-diphosphate + hypoxanthine in the generic compartment 1. mnxr145269 (EC 2.4.2.8), encoded by gpt;VF_0738.
- XMP + diphosphate <=> 5-phospho-alpha-D-ribose 1-diphosphate + xanthine in the generic compartment 1. mnxr189022 (EC 2.4.2.22, 2.4.2.8), encoded by gpt;VF_0738.
- 5-phospho-alpha-D-ribose 1-diphosphate + adenine <=> diphosphate + AMP in the generic compartment 1. mnxr190607 (EC 2.4.2.7, 2.4.2.8), encoded by apt;VF_1688.
- 2-deoxy-alpha-D-ribose 1-phosphate + thymine <=> thymidine + phosphate in the generic compartment 1. mnxr146568 (EC 2.4.2.2, 2.4.2.3, 2.4.2.4), encoded by ppnP;VF_A0554 or deoA;VF_0505.
- H(+) + dTMP + ADP <=> ATP + thymidine in the generic compartment 1. mnxr104885 (EC 2.7.1.145, 2.7.1.21, 2.7.1.76), encoded by tdk;VF_1599.
- GMP + ATP <=> GDP + ADP in the generic compartment 1. mnxr188119 (EC 2.7.4.8), encoded by gmk;VF_0106.
- XTP + H2O <=> H(+) + XDP + phosphate in the generic compartment 1. mnxr188535 (EC 3.6.1.-, 3.6.1.15, 3.6.1.73), encoded by yjjX [VF_0560].
- GDP + H(+) + phosphate <=> GTP + H2O in the generic compartment 1. mnxr188537 (EC 2.3.1.193, 2.7.7.4, 3.1.3.2, 3.6.1.15, 3.6.1.3, 3.6.1.5, 3.6.4.13, 3.6.5.1, 3.6.5.2, 3.6.5.3, 3.6.5.4, 3.6.5.5, 3.6.5.6, 3.6.5.n1), encoded by lepA;VF_2089.
- UTP + H2O <=> UMP + diphosphate + H(+) in the generic compartment 1. mnxr188547 (EC 3.6.1.19, 3.6.1.23, 3.6.1.8, 3.6.1.9), encoded by VF_RS01875 [VF_0375].
- UDP + ADP <=> UMP + ATP in the generic compartment 1. mnxr188974 (EC 2.7.4.14, 2.7.4.22, 2.7.4.25, 2.7.4.4, 2.7.4.8), encoded by pyrH;VF_1960.
- uridine + ATP <=> UMP + H(+) + ADP in the generic compartment 1. mnxr188986 (EC 2.7.1.213, 2.7.1.48), encoded by udk;VF_1752.
- (6R)-5,10-methylene-5,6,7,8-tetrahydrofolate + dUMP <=> dTMP + 7,8-dihydrofolate in the generic compartment 1. mnxr188916 (EC 2.1.1.45), encoded by thyA;VF_0460.
- dTDP + ADP <=> dTMP + ATP in the generic compartment 1. mnxr97804 (EC 2.7.4.12, 2.7.4.13, 2.7.4.9), encoded by tmk;VF_1735.
- P(1),P(4)-bis(5'-adenosyl) tetraphosphate + H2O <=> 2 H(+) + 2 ADP in the generic compartment 1. mnxr190680 (EC 3.6.1.41), encoded by apaH;VF_0285.
- CMP + H(+) + ADP <=> cytidine + ATP in the generic compartment 1. mnxr190860 (EC 2.7.1.-, 2.7.1.213, 2.7.1.48, 2.7.1.74), encoded by udk;VF_1752.
- uridine + NH4(+) <=> cytidine + H(+) + H2O in the generic compartment 1. mnxr190856 (EC 3.5.4.5), encoded by cdd;VF_1485.
- CDP + ADP <=> CMP + ATP in the generic compartment 1. mnxr190870 (EC 2.7.4.14, 2.7.4.25), encoded by cmk;VF_1760.
- ATP + AMP <=> 2 ADP in the generic compartment 1. mnxr95450 (EC 2.7.4.10, 2.7.4.3, 2.7.4.4, 2.7.4.8), encoded by adk;VF_0793.
- dCMP + ATP <=> ADP + dCDP in the generic compartment 1. mnxr97053 (EC 2.7.4.13, 2.7.4.14, 2.7.4.25), encoded by cmk;VF_1760.
- H(+) + 2'-deoxycytidine + H2O <=> 2'-deoxyuridine + NH4(+) in the generic compartment 1. mnxr97207 (EC 3.5.4.14, 3.5.4.5), encoded by cdd;VF_1485.